Fatty acid oxidation in Homo sapiens (part 3 of 3)
Subsystem of MALME_3M (SysBioChalmers/EnzymeConstrained_humanModels), a genome-scale metabolic model of Homo sapiens. It holds 370 reactions and 59 genes.

252. RE3167R, EC 1.3.1.70
   3(S)-hydroxy-10,13,16-all-cis-docosatrienoyl-CoA <-> H2O + trans,cis,cis,cis-2,10,13,16-docosatetraenoyl-CoA  (endoplasmic reticulum)
   Genes: ELOVL1
   Evidence: PMID 10970790

253. RE3168R, EC 2.3.1.16
   H+ + NADPH + trans,cis,cis,cis-2,10,13,16-docosatetraenoyl-CoA <-> 10,13,16-docosatrienoyl-CoA + NADP+  (endoplasmic reticulum)
   Genes: ELOVL1
   Evidence: PMID 10970790

254. Transport of 2-Methylcrotonoyl Coenzyme A into Cytosol (2MB2COAc)
   tiglyl-CoA [mitochondria] <-> tiglyl-CoA [cytosol]
   Genes: DBI
   Evidence: PMID 20511713, 11859412, 16908521, 8001684

255. Production of Tiglylcarnitine (C51CPT1)
   L-carnitine + tiglyl-CoA <-> CoA + Tiglyl Carnitine  (cytosol)
   Genes: CPT1A or CPT1C or CPT1B
   Evidence: PMID 8930414, 14518824

256. Transport of (R)-3-Hydroxybutanoyl Coenzyme A into Cytosol (3HBCOARc)
   (R)-3-hydroxybutanoyl-CoA [mitochondria] <-> (R)-3-hydroxybutanoyl-CoA [cytosol]
   Genes: DBI
   Evidence: PMID 20511713, 11859412, 16908521, 8001684

257. Production of 3-Hydroxybytyryl Carnitinec (C4OHc)
   L-carnitine + (R)-3-hydroxybutanoyl-CoA <-> CoA + 3-Hydroxy Butyryl Carnitine  (cytosol)
   Genes: CPT1A or CPT1C or CPT1B
   Evidence: PMID 17442642

258. Production of Decanoylcarnitine (C100CPT1)
   decanoyl-CoA + L-carnitine <-> CoA + Decanoyl Carnitine  (cytosol)
   Genes: CPT1A or CPT1C or CPT1B
   Evidence: PMID 18767270, 18075239

259. Production of Sebacoylcarnitine (C10DCc)
   L-carnitine + Sebacoyl Coenzyme A <-> CoA + Sebacoyl Carnitine  (cytosol)
   Genes: CPT1A or CPT1C or CPT1B
   Evidence: PMID 20173117

260. Transport of Sebacoyl Carnitine into Cytosol (C10DCCACT)
   Sebacoyl Carnitine [peroxisome] <-> Sebacoyl Carnitine [cytosol]
   Genes: SLC25A20

261. Production of Dodecanoylcarnitine (C120CPT1)
   lauroyl-CoA + L-carnitine <-> CoA + Lauroyl Carnitine  (cytosol)
   Genes: CPT1A or CPT1C or CPT1B
   Evidence: PMID 12828998, 9498103, 3955080

262. Production of Myristoylcarnitine (C140CPT1)
   L-carnitine + myristoyl-CoA <-> CoA + tetradecanoylcarnitine  (cytosol)
   Genes: CPT1A or CPT1C or CPT1B
   Evidence: PMID 19137688, 15653102, 12403251

263. Production of Tetradecadienoylcarnitine (C142CPT1)
   L-carnitine + Tetradecadienoyl Coenzyme A <-> CoA + Tetradecadienoyl Carnitine  (cytosol)
   Genes: CPT1A or CPT1C or CPT1B
   Evidence: PMID 11433098

264. Production of Hexanoylcarnitine (C60CPT1)
   hexanoyl-CoA + L-carnitine <-> CoA + Hexanoyl Carnitine  (cytosol)
   Genes: CPT1A or CPT1C or CPT1B
   Evidence: PMID 8214594, 8496747, 8491807

265. Production of Adipoylcarnitine (C6DCc)
   L-carnitine + Adipoyl Coenzyme A <-> CoA + Adipoyl Carnitine  (cytosol)
   Genes: CPT1A or CPT1C or CPT1B

266. Transport of Adipoyl Carnitine into Cytosol (C6DCCACT)
   Adipoyl Carnitine [peroxisome] <-> Adipoyl Carnitine [cytosol]
   Genes: SLC25A20

267. Production of Suberylcarnitine (C8DCc)
   L-carnitine + Suberyl Coenzyme A <-> CoA + Suberyl Carnitine  (cytosol)
   Genes: CPT1A or CPT1C or CPT1B

268. Transport of Suberyl Carnitine into Cytosol (SUBERCACT)
   Suberyl Carnitine [peroxisome] <-> Suberyl Carnitine [cytosol]
   Genes: SLC25A20

269. Absorption Or Uptake of 13-Docosenoic Acid into Cells (DOCO13EFATP)
   ATP [cytosol] + cis-erucic acid [extracellular] + CoA [cytosol] -> AMP [cytosol] + PPi [cytosol] + 13-Docosenoyl Coenzyme A [cytosol]
   Genes: SLC27A5 or SLC27A1 or SLC27A3 or SLC27A4
   Evidence: PMID 16868315, 17901542, 17495600

270. Fatty Acid Beta Oxidation (C10:1->C8:0), Peroxisomal (FAOXC101C8x)
   (2E)-decenoyl-CoA + CoA + H2O + NAD+ -> acetyl-CoA + H+ + NADH + octanoyl-CoA  (peroxisome)
   Genes: ACAA1 and EHHADH and HSD17B4
   Evidence: PMID 20558530

271. Fatty Acid Beta Xoidation (C12:1->C10), Peroxisomal (FAOXC121C10x)
   (2E)-dodecenoyl-CoA + CoA + H2O + NAD+ -> acetyl-CoA + decanoyl-CoA + H+ + NADH  (peroxisome)
   Genes: ACAA1 and EHHADH and HSD17B4
   Evidence: PMID 10709653, 11296696, 11330072, 16766224

272. Formation of Dodecanedioyl Carnitine (FAOXC12DCc)
   L-carnitine + Dodecanedioyl Coenzyme A <-> CoA + Dodecanedioyl Carnitine  (cytosol)
   Genes: CPT1A or CPT1C or CPT1B

273. Transport of Dodecanedioyl Carnitine into Cytosol (FAOXC12DCTc)
   Dodecanedioyl Carnitine [peroxisome] <-> Dodecanedioyl Carnitine [cytosol]
   Genes: SLC25A20

274. Fatty Acid Beta Oxidation (C15Br->C13Br), Peroxisomal (FAOXC15BRC13BRx)
   CoA + H2O + NAD+ + O2 + Pristanoyl Coenzyme A -> 4,8,12-trimethyltridecanoyl-CoA + H+ + H2O2 + NADH + propanoyl-CoA  (peroxisome)
   Genes: ACAA1 and ACOX3 and EHHADH and HSD17B4
   Evidence: PMID 11591435

275. Fatty Acid Beta Oxidation (C13Br->C11Br), Peroxisomal (FAOXC13BRC11BRx)
   4,8,12-trimethyltridecanoyl-CoA + CoA + H2O + NAD+ + O2 -> acetyl-CoA + H+ + H2O2 + NADH + 2,6,10-Trimethyl Undecanoyl Coenzyme A  (peroxisome)
   Genes: ACAA1 and ACOX3 and EHHADH and HSD17B4
   Evidence: PMID 11591435

276. Fatty Acid Beta Oxidation (C11Br->C9Br), Peroxisomal (FAOXC11BRC9BRx)
   CoA + H2O + NAD+ + O2 + 2,6,10-Trimethyl Undecanoyl Coenzyme A -> H+ + H2O2 + NADH + propanoyl-CoA + 4,8-Dimethylnonanoyl Coenzyme A  (peroxisome)
   Genes: ACAA1 and ACOX3 and EHHADH and HSD17B4
   Evidence: PMID 11591435

277. Fatty Acid Alpha Oxidation (2-Hydroxyphytanoyl Coenzyme A) (NADP), Peroxisomal (FAOXC15NADPx)
   2-hydroxyphytanoyl-CoA + H2O + NADP+ -> formyl-CoA + 2 H+ + NADPH + pristanic acid  (peroxisome)
   Genes: ALDH3A2 and HACL1
   Evidence: PMID 11356164, 8144536

278. Fatty Acid Alpha Oxidation (2-Hydroxyphytanoyl Coenzyme A) (NAD), Peroxisomal (FAOXC15NADx)
   2-hydroxyphytanoyl-CoA + H2O + NAD+ -> formyl-CoA + 2 H+ + NADH + pristanic acid  (peroxisome)
   Genes: ALDH3A2 and HACL1
   Evidence: PMID 11591435

279. Fatty Acid Beta Oxidation (C17->C15), Mitochondrial (FAOXC17C15m)
   CoA + FAD + H2O + heptadecanoyl-CoA + NAD+ -> acetyl-CoA + FADH2 + H+ + NADH + pentadecanoyl-CoA  (mitochondria)
   Genes: ACADVL and HADHA and HADHB

280. Beta Oxidation of Long Chain Fatty Acid (Odd Chain) (FAOXC150m), EC 1.3.99.3
   6 CoA + 6 FAD + 6 H2O + 6 NAD+ + pentadecanoyl-CoA -> 6 acetyl-CoA + 6 FADH2 + 6 H+ + 6 NADH + propanoyl-CoA  (mitochondria)
   Genes: ACADM or ACADS
   Evidence: PMID 2565344

281. Fatty Acid Beta Oxidation (C15->C13), Mitochondrial (FAOXC15C13m)
   CoA + FAD + H2O + NAD+ + pentadecanoyl-CoA -> acetyl-CoA + FADH2 + H+ + NADH + Tridecanoyl Coenzyme A  (mitochondria)
   Genes: ACADVL and HADHA and HADHB

282. Fatty Acid Beta Oxidation (C13->C11), Mitochondrial (FAOXC13C11m)
   CoA + FAD + H2O + NAD+ + Tridecanoyl Coenzyme A -> acetyl-CoA + FADH2 + H+ + NADH + Undecanoyl Coenzyme A  (mitochondria)
   Genes: ACADVL and HADHA and HADHB

283. Fatty Acid Beta Oxidation (C11->C9), Mitochondrial (FAOXC11C9m)
   CoA + FAD + H2O + NAD+ + Undecanoyl Coenzyme A -> acetyl-CoA + FADH2 + H+ + NADH + Nonanoyl Coenzyme A  (mitochondria)
   Genes: ACADM and ECHS1 and HADH and ACAA2

284. Fatty Acid Beta Oxidation (C9->C7), Mitochondrial (FAOXC9C7m)
   CoA + FAD + H2O + NAD+ + Nonanoyl Coenzyme A -> acetyl-CoA + FADH2 + H+ + NADH + Heptanoyl Coenzyme A  (mitochondria)
   Genes: ACADM and ECHS1 and HADH and ACAA2

285. Fatty Acid Beta Oxidation (C7->C5), Mitochondrial (FAOXC7C5m)
   CoA + FAD + H2O + NAD+ + Heptanoyl Coenzyme A -> acetyl-CoA + FADH2 + H+ + NADH + Pentanoyl Coenzyme A  (mitochondria)
   Genes: ACADM and ECHS1 and HADH and ACAA2

286. Fatty Acid Beta Oxidation (C5->C3), Mitochondrial (FAOXC5C3x)
   CoA + FAD + H2O + NAD+ + Pentanoyl Coenzyme A -> acetyl-CoA + FADH2 + H+ + NADH + propanoyl-CoA  (mitochondria)
   Genes: ACADS and ECHS1 and HADH and ACAA2

287. Fatty Acid Beta Oxidation (C18:2->C16:2), Mitochondrial (FAOXC182C162m)
   CoA + FAD + H2O + linoleoyl-CoA + NAD+ -> acetyl-CoA + FADH2 + H+ + NADH + 7,10-Hexadecadienoyl Coenzyme A  (mitochondria)
   Genes: ACADVL and HADHA and HADHB

288. Fatty Acid Beta Oxidation (C16:2->C14:2), Mitochondrial (FAOXC162C142m)
   CoA + FAD + H2O + NAD+ + 7,10-Hexadecadienoyl Coenzyme A -> acetyl-CoA + FADH2 + H+ + NADH + 5,8-Tetradecadienoyl Coenzyme A  (mitochondria)
   Genes: ACADVL and HADHA and HADHB
   Evidence: PMID 20195903, 20490924

289. Fatty Acid Beta Oxidation (C18:2->C18:2Oh), Mitochondrial (FAOXC182C182OHm)
   FAD + H2O + linoleoyl-CoA -> FADH2 + 3-Hydroxyoctadecadienoyl Coenzyme A  (mitochondria)
   Genes: ACADVL and HADHA
   Evidence: PMID 9510849

290. Transport of 3-Hydroxyoctadecadienoyl Coenzyme A from Mitochondria into Cytosol (OCTDEC2ACBP)
   3-Hydroxyoctadecadienoyl Coenzyme A [mitochondria] <-> 3-Hydroxyoctadecadienoyl Coenzyme A [cytosol]
   Genes: DBI
   Evidence: PMID 20511713, 11859412, 16908521, 8001684

291. Production of 3-Hydroxyoctadecadienoylcarnitine (C182OHc)
   L-carnitine + 3-Hydroxyoctadecadienoyl Coenzyme A <-> CoA + 3-Hydroxyoctadecadienoylcarnitine  (cytosol)
   Genes: CPT1A or CPT1C or CPT1B

292. Fatty Acid Beta Oxidation (C22:5->C22:6), Mitochondrial (FAOXC225C226m)
   (4Z,7Z,10Z,13Z,16Z)-docosapentaenoyl-CoA + FAD -> FADH2 + 2,4,7,10,13,16-Docosahexenoyl Coenzyme A  (mitochondria)
   Genes: ACADVL

293. Fatty Acid Beta Oxidation (C22:6->C22:5), Mitochondrial (FAOXC226C225m)
   H+ + NADPH + 2,4,7,10,13,16-Docosahexenoyl Coenzyme A -> NADP+ + 3,7,10,13,16-Docosapentenoyl Coenzyme A  (mitochondria)
   Genes: DECR1
   Evidence: PMID 7818482

294. Isomerization (C22:5), Mitochondrial (FAOXC225m)
   3,7,10,13,16-Docosapentenoyl Coenzyme A -> 2,7,10,13,16-Docosapentenoyl Coenzyme A  (mitochondria)
   Genes: ECI1

295. Fatty Acid Beta Oxidation (C22:5->C20:4), Mitochondrial (FAOXC225C204m)
   CoA + H2O + NAD+ + 2,7,10,13,16-Docosapentenoyl Coenzyme A -> acetyl-CoA + H+ + NADH + 5,8,11,14-Eicosatetraenoyl Coenzyme A  (mitochondria)
   Genes: HADHA and HADHB
   Evidence: PMID 20195903, 20490924

296. Fatty Acid Beta Oxidation (C20:4->C18:4), Mitochondrial (FAOXC204C184m)
   CoA + FAD + H2O + NAD+ + 5,8,11,14-Eicosatetraenoyl Coenzyme A -> acetyl-CoA + FADH2 + H+ + NADH + 3,6,9,12-Octadecatetraenoyl Coenzyme A  (mitochondria)
   Genes: ACADVL and HADHA and HADHB
   Evidence: PMID 20195903, 20490924

297. Isomerization of (C18:4), Mitochondrial (FAOXC184m)
   3,6,9,12-Octadecatetraenoyl Coenzyme A -> 2,6,9,12-Octadecatetraenoyl Coenzyme A  (mitochondria)
   Genes: ECI1

298. Fatty Acid Beta Oxidation (C18:4->C16:3), Mitochondrial (FAOXC184C163m)
   CoA + H2O + NAD+ + 2,6,9,12-Octadecatetraenoyl Coenzyme A -> acetyl-CoA + H+ + NADH + 4,7,10-Hexadecatrienoyl Coenzyme A  (mitochondria)
   Genes: HADHA and HADHB
   Evidence: PMID 20195903, 20490924

299. Fatty Acid Beta Oxidation (C22:6->C22:7), Mitochondrial (FAOXC226C227m)
   (4Z,7Z,10Z,13Z,16Z,19Z)-docosahexaenoyl-CoA + FAD -> FADH2 + 2,4,7,10,13,16,19-Docosaheptenoyl Coenzyme A  (mitochondria)
   Genes: ACADVL

300. Fatty Acid Beta Oxidation (C22:7->C22:6), Mitochondrial (FAOXC227C226m)
   H+ + NADPH + 2,4,7,10,13,16,19-Docosaheptenoyl Coenzyme A -> NADP+ + 3,7,10,13,16,19-Docosahexenoyl Coenzyme A  (mitochondria)
   Genes: DECR1
   Evidence: PMID 7818482

301. Isomerization (C22:6), Mitochondrial (FAOXC226m)
   3,7,10,13,16,19-Docosahexenoyl Coenzyme A -> 2,7,10,13,16,19-Docosahexenoyl Coenzyme A  (mitochondria)
   Genes: ECI1

302. Fatty Acid Beta Oxidation (C22:6->C20:5), Mitochondrial (FAOXC226C205m)
   CoA + H2O + NAD+ + 2,7,10,13,16,19-Docosahexenoyl Coenzyme A -> acetyl-CoA + H+ + NADH + 5,8,11,14,17-Eicosapentenoyl Coenzyme A  (mitochondria)
   Genes: ACADVL and HADHA and HADHB
   Evidence: PMID 20195903, 20490924

303. Fatty Acid Beta Oxidation (C20:5->C18:5), Mitochondrial (FAOXC205C185m)
   CoA + FAD + H2O + NAD+ + 5,8,11,14,17-Eicosapentenoyl Coenzyme A -> acetyl-CoA + FADH2 + H+ + NADH + 3,6,9,12,15-Octadecapentenoyl Coenzyme A  (mitochondria)
   Genes: ACADVL and HADHA and HADHB
   Evidence: PMID 20195903, 20490924

304. Isomerization (C18:5), Mitochondrial (FAOXC185m)
   3,6,9,12,15-Octadecapentenoyl Coenzyme A -> 2,6,9,12,15-Octadecapentenoyl Coenzyme A  (mitochondria)
   Genes: ECI1

305. Fatty Acid Beta Oxidation (C18:5->C16:4), Mitochondrial (FAOXC185C164m)
   CoA + H2O + NAD+ + 2,6,9,12,15-Octadecapentenoyl Coenzyme A -> acetyl-CoA + H+ + NADH + 4,7,10,13-Hexadecatetraenoyl Coenzyme A  (mitochondria)
   Genes: ACADVL and HADHA and HADHB
   Evidence: PMID 20195903, 20490924

306. Hydrolysis of 5, 8, 11, 14, 17-Eicosapentenoylcoa to 5, 8, 11, 14, 17-Eicosapentenoic Acid (5EIPENCm), EC 3.1.2.2
   H2O + 5,8,11,14,17-Eicosapentenoyl Coenzyme A -> CoA + H+ + 5,8,11,14,17-Eicosapentenoic Acid  (mitochondria)
   Genes: ACOT7 or ACOT8 or ACOT13 or ACOT2
   Evidence: PMID 11755680

307. Fatty Acid Omega Oxidation (C22->W-Ohc22), Endoplasmatic Reticulum (FAOXC22OHC22r)
   behenic acid + NADPH + O2 -> H2O + NADP+ + W-Hydroxydocosanoicacid  (endoplasmic reticulum)
   Genes: CYP4F2 and CYP4F3
   Evidence: PMID 15716582, 19783438

308. Transport of W-Hydroxydocosanoic Acid by Diffusion (OMHDOCOSACTD)
   W-Hydroxydocosanoicacid [endoplasmic reticulum] <-> W-Hydroxydocosanoicacid [cytosol]
   Evidence: PMID 10331655, 11478366

309. Fatty Acid Omega Oxidation (W-Ohc22->C22Dc) (FAOXOHC22C22DCc)
   H2O + 2 NAD+ + W-Hydroxydocosanoicacid -> 2 H+ + 2 NADH + Docosanedioicacid  (cytosol)
   Genes: ALDH3A2 and ADH5
   Evidence: PMID 15716582

310. Fatty Acid Beta Oxidation (C24:1->C22:1), Peroxisomal (FAOXC241C221x)
   (15Z)-tetracosenoyl-CoA + CoA + H2O + NAD+ + O2 -> acetyl-CoA + H+ + H2O2 + NADH + 13-Docosenoyl Coenzyme A  (peroxisome)
   Genes: ACAA1 and EHHADH and HSD17B4 and ACOX1
   Evidence: PMID 20626744

311. Fatty Acid Beta Oxidation (C22:1->C20:1), Peroxisomal (FAOXC221C201x)
   CoA + H2O + NAD+ + O2 + 13-Docosenoyl Coenzyme A -> acetyl-CoA + H+ + H2O2 + NADH + 11-Eicosenoyl Coenzyme A  (peroxisome)
   Genes: ACAA1 and EHHADH and HSD17B4 and ACOX1
   Evidence: PMID 20626744

312. Fatty Acid Beta Xoidation (C20:1->C18:1), Peroxisomal (FAOXC201C181x)
   CoA + H2O + NAD+ + O2 + 11-Eicosenoyl Coenzyme A -> acetyl-CoA + H+ + H2O2 + NADH + 9-Octadecenoyl Coenzyme A  (peroxisome)
   Genes: ACAA1 and EHHADH and HSD17B4 and ACOX1
   Evidence: PMID 20626744, 3821403

313. Fatty Acid Beta Xoidation (C18:1->C16:1), Peroxisomal (FAOXC181C161x)
   CoA + H2O + NAD+ + O2 + 9-Octadecenoyl Coenzyme A -> acetyl-CoA + H+ + H2O2 + NADH + 7-Hexadecenoyl Coenzyme A  (peroxisome)
   Genes: ACAA1 and EHHADH and HSD17B4 and ACOX1
   Evidence: PMID 10709653, 11296696, 11330072, 16766224, 3821403

314. Fatty Acid Beta Xoidation (C16:1->C14:1), Peroxisomal (FAOXC161C141x)
   CoA + H2O + NAD+ + O2 + 7-Hexadecenoyl Coenzyme A -> acetyl-CoA + H+ + H2O2 + NADH + 5-Tetradecenoyl Coenzyme A  (peroxisome)
   Genes: ACAA1 and EHHADH and HSD17B4 and ACOX1
   Evidence: PMID 10709653, 11296696, 11330072, 16766224

315. Fatty Acid Beta Xoidation (C14:1->C12:1), Peroxisomal (FAOXC141C121x)
   CoA + H2O + NAD+ + O2 + 5-Tetradecenoyl Coenzyme A -> (3Z)-dodecenoyl-CoA + acetyl-CoA + H+ + H2O2 + NADH  (peroxisome)
   Genes: ACAA1 and EHHADH and HSD17B4 and ACOX1
   Evidence: PMID 10709653, 11296696, 11330072, 16766224

316. Malonylcoa->Malonylcarnitine (FAOXC3DC)
   L-carnitine + malonyl-CoA <-> CoA + Malonyl Carnitine  (cytosol)
   Genes: CPT1A or CPT1C or CPT1B
   Evidence: PMID 12651823, 18192268

317. Succ->C4Dcc (FAOXC4C4DCc)
   L-carnitine + succinyl-CoA <-> CoA + Succinyl Carnitine  (cytosol)
   Genes: CPT1A or CPT1C or CPT1B
   Evidence: PMID 15060085

318. Transport of Succinyl Carnitine into Cytosol (C4DCCACT)
   Succinyl Carnitine [peroxisome] <-> Succinyl Carnitine [cytosol]
   Genes: SLC25A20

319. Fatty Acid Omega Oxidation (W-Ohc16->C16Dc) (FAOXOHC16C16DCc)
   16-hydroxyhexadecanoic acid + H2O + 2 NAD+ -> 3 H+ + 2 NADH + Hexadecanediocacid  (cytosol)
   Genes: ALDH3A2 and ADH5
   Evidence: PMID 15060085

320. Fatty Acid Beta Oxidation Trans (C18:2->C16:2), Mitochondrial (FAOXTC182TC162m)
   (6Z,9Z)-octadecadienoyl-CoA + CoA + FAD + H2O + NAD+ -> acetyl-CoA + FADH2 + H+ + NADH + Trans7,10-Hexadecadienoyl Coenzyme A  (mitochondria)
   Genes: ACADVL and HADHA and HADHB
   Evidence: PMID 20195903, 20490924

321. Fatty Acid Beta Oxidation (C16:2->C16:2Oh), Mitochondrial (FAOXC162C162OHm)
   FAD + H2O + Trans7,10-Hexadecadienoyl Coenzyme A -> FADH2 + 3-Hydroxy Trans7,10-Hexadecadienoyl Coenzyme A  (mitochondria)
   Genes: ACADVL and HADHA
   Evidence: PMID 21281499

322. Transport of 3-Hydroxy Trans7, 10-Hexadecadienoylcoa from Mitochondria into Cytosol (C162ACBP)
   3-Hydroxy Trans7,10-Hexadecadienoyl Coenzyme A [mitochondria] <-> 3-Hydroxy Trans7,10-Hexadecadienoyl Coenzyme A [cytosol]
   Genes: DBI
   Evidence: PMID 20511713, 11859412, 16908521, 8001684

323. Production of 3-Hydroxy Hexadecadienoyl Carnitine (C162OHc)
   L-carnitine + 3-Hydroxy Trans7,10-Hexadecadienoyl Coenzyme A <-> CoA + 3-Hydroxy Trans7,10-Hexadecadienoyl Carnitine  (cytosol)
   Genes: CPT1A or CPT1C or CPT1B
   Evidence: PMID 21281499

324. Fatty Acid Beta Oxidation Trans (C16:2->C14:2), Mitochondrial (FAOXTC162TC142m)
   CoA + FAD + H2O + NAD+ + Trans7,10-Hexadecadienoyl Coenzyme A -> acetyl-CoA + FADH2 + H+ + NADH + Trans5,8Tetradecadienoyl Coenzyme A  (mitochondria)
   Genes: ACADVL and HADHA and HADHB
   Evidence: PMID 20195903, 20490924

325. Fatty Acid Beta Oxidation (C14:2->C14:2Oh), Mitochondrial (FAOXC142C142OHm)
   FAD + H2O + Trans5,8Tetradecadienoyl Coenzyme A -> FADH2 + 3-Hydroxy Trans5,8Tetradecadienoyl Coenzyme A  (mitochondria)
   Genes: ACADVL and HADHA
   Evidence: PMID 21281499

326. Transport of 3-Hydroxytetradeca Dienoyl Coenzyme A from Mitochondria into Cytosol (C142ACBP)
   3-Hydroxy Trans5,8Tetradecadienoyl Coenzyme A [mitochondria] <-> 3-Hydroxy Trans5,8Tetradecadienoyl Coenzyme A [cytosol]
   Genes: DBI
   Evidence: PMID 20511713, 11859412, 16908521, 8001684

327. Production of 3-Hydroxytetradeca Dienoyl Carnitine (C142OHc)
   L-carnitine + 3-Hydroxy Trans5,8Tetradecadienoyl Coenzyme A <-> CoA + 3-Hydroxy Trans5,8Tetradecadienoyl Carnitine  (cytosol)
   Genes: CPT1A or CPT1C or CPT1B
   Evidence: PMID 21281499

328. Fatty Acid Beta Oxidation Trans (C14:2->C12:2), Mitochondrial (FAOXTC142TC122m)
   CoA + FAD + H2O + NAD+ + Trans5,8Tetradecadienoyl Coenzyme A -> acetyl-CoA + FADH2 + H+ + NADH + Trans3,6Dodecadienoyl Coenzyme A  (mitochondria)
   Genes: ACADVL and HADHA and HADHB
   Evidence: PMID 20195903, 20490924

329. Isomerization Trans (C12:2), Mitochondrial (FAOXTC122m)
   Trans3,6Dodecadienoyl Coenzyme A -> Trans2,6Dodecadienoyl Coenzyme A  (mitochondria)
   Genes: ECI1

330. Fatty Acid Beta Oxidation Trans (C12:2->C10:1), Mitochondrial (FAOXTC122TC101m)
   CoA + H2O + NAD+ + Trans2,6Dodecadienoyl Coenzyme A -> acetyl-CoA + H+ + NADH + Trans4Decenoyl Coenzyme A  (mitochondria)
   Genes: ECHS1 and HADH and ACAA2
   Evidence: PMID 20195903, 20490924

331. Fatty Acid Beta Oxidation Trans (C10:1->C10:2), Mitochondrial (FAOXTC101TC102m)
   FAD + Trans4Decenoyl Coenzyme A -> FADH2 + Cis2Trans4Decadienoyl Coenzyme A  (mitochondria)
   Genes: ACADM
   Evidence: PMID 15337167

332. Fatty Acid Beta Oxidation Trans (C10:2->C10:1), Mitochondrial (FAOXTC102C101m)
   H+ + NADPH + Cis2Trans4Decadienoyl Coenzyme A -> NADP+ + trans-3-decenoyl-CoA  (mitochondria)
   Genes: DECR1
   Evidence: PMID 7818482

333. Hydrolysis of Trans7, 10-Hexadecadienoylcoa to 7Z, 10Z-Hexadecadienoic Acid (THEXDDm), EC 3.1.2.2
   H2O + Trans7,10-Hexadecadienoyl Coenzyme A -> CoA + H+ + 7Z,10Z-Hexadecadienoic Acid  (mitochondria)
   Genes: ACOT7 or ACOT8 or ACOT13 or ACOT2
   Evidence: PMID 11755680

334. Transport of Glutaryl Coenzyme A from Mitochondria into Cytosol (GLUTCOAACBP)
   glutaryl-CoA [mitochondria] <-> glutaryl-CoA [cytosol]
   Genes: DBI
   Evidence: PMID 20511713, 11859412, 16908521, 8001684

335. Production of Glutaryl Carnitine (FAOXC5C5DCc)
   H+ + L-carnitine + glutaryl-CoA <-> CoA + Glutaryl Carnitine  (cytosol)
   Genes: CPT1A or CPT1C or CPT1B
   Evidence: PMID 16602100

336. Transport of Hexadecanedioyl Coa (HEXDICOAACBP)
   Hexadecanedioyl Coenzyme A [endoplasmic reticulum] <-> Hexadecanedioyl Coenzyme A [cytosol]
   Genes: DBI
   Evidence: PMID 20511713, 11859412, 16908521, 8001684

337. Production of Hexadecanedioylcarnitine (C16DCc)
   L-carnitine + Hexadecanedioyl Coenzyme A <-> CoA + Hexadecanedioic Acid Mono-L-Carnitine Ester  (cytosol)
   Genes: CPT1A or CPT1C or CPT1B
   Evidence: PMID 20173117

338. Transport of Hexadecanedioyl Coa (HEXDICOAACBPx)
   Hexadecanedioyl Coenzyme A [endoplasmic reticulum] -> Hexadecanedioyl Coenzyme A [peroxisome]
   Genes: DBI
   Evidence: PMID 20511713, 11859412, 16908521, 8001684

339. Fatty Acid Beta Oxidation (C16Dc->C14Dc), Peroxisomal (FAOXC16DCC14DCx)
   CoA + H2O + NAD+ + O2 + Hexadecanedioyl Coenzyme A -> acetyl-CoA + H+ + H2O2 + NADH + Tetradecanedioyl Coenzyme A  (peroxisome)
   Genes: ACAA1 and EHHADH and HSD17B4 and ACOX1
   Evidence: PMID 15060085, 9827430

340. Fatty Acid Beta Oxidation (C14Dc->C12Dc), Peroxisomal (FAOXC14DCC12DCx)
   CoA + H2O + NAD+ + O2 + Tetradecanedioyl Coenzyme A -> acetyl-CoA + H+ + H2O2 + NADH + Dodecanedioyl Coenzyme A  (peroxisome)
   Genes: ACAA1 and EHHADH and HSD17B4 and ACOX1
   Evidence: PMID 15060085, 9827430, 12651823

341. Thioesterification of Dodecanedioyl Coenzyme A for Release into Cytosol (C12DCACOT)
   H2O + Dodecanedioyl Coenzyme A -> CoA + H+ + Dodecanedioic Acid  (peroxisome)
   Genes: ACOT8
   Evidence: PMID 15007068, 18538142

342. Fatty Acid Beta Oxidation (C12Dc->C10Dc), Peroxisomal (FAOXC12DCC10DCx)
   CoA + H2O + NAD+ + O2 + Dodecanedioyl Coenzyme A -> acetyl-CoA + H+ + H2O2 + NADH + Sebacoyl Coenzyme A  (peroxisome)
   Genes: ACAA1 and EHHADH and HSD17B4 and ACOX1
   Evidence: PMID 15060085, 9827430

343. Fatty Acid Beta Oxidation (C10Dc->C8Dc) (FAOXC10DCC8DCx)
   CoA + H2O + NAD+ + O2 + Sebacoyl Coenzyme A -> acetyl-CoA + H+ + H2O2 + NADH + Suberyl Coenzyme A  (peroxisome)
   Genes: ACAA1 and EHHADH and HSD17B4 and ACOX1
   Evidence: PMID 15060085, 9827430

344. Fatty Acid Beta Oxidation (C8Dc->C6Dc), Peroxisomal (FAOXC8DCC6DCx)
   CoA + H2O + NAD+ + O2 + Suberyl Coenzyme A -> acetyl-CoA + H+ + H2O2 + NADH + Adipoyl Coenzyme A  (peroxisome)
   Genes: ACAA1 and EHHADH and HSD17B4 and ACOX1
   Evidence: PMID 15060085, 9827430

345. Production of Adipoyl Carnitine (ADPCOACROT)
   L-carnitine + Adipoyl Coenzyme A <-> CoA + Adipoyl Carnitine  (peroxisome)
   Genes: CROT
   Evidence: PMID 15060085, 20560540

346. Thioesterification of Adipoyl Coenzyme A for Release into Cytosol (ADPCOAPTE)
   H2O + Adipoyl Coenzyme A -> CoA + H+ + Adipic Acid  (peroxisome)
   Genes: ACOT8
   Evidence: PMID 15007068, 18538142

347. Fatty Acid Beta Oxidation (C6Dc->C4Dc), Peroxisomal (FAOXC6DCC4DCx)
   CoA + H2O + NAD+ + O2 + Adipoyl Coenzyme A -> acetyl-CoA + H+ + H2O2 + NADH + succinyl-CoA  (peroxisome)
   Genes: ACAA1 and EHHADH and HSD17B4 and ACOX1
   Evidence: PMID 15060085, 9827430

348. Production of Succinyl Carnitine (SUCCCROT)
   L-carnitine + succinyl-CoA <-> CoA + Succinyl Carnitine  (peroxisome)
   Genes: CROT
   Evidence: PMID 15060085, 20560540

349. Thioesterification of Succinyl Coenzyme A for Release into Cytosol (SUCCOAPET), EC 3.1.2.3
   H2O + succinyl-CoA -> CoA + H+ + succinate  (peroxisome)
   Genes: ACOT8
   Evidence: PMID 15007068, 18538142

350. Formation of 3-Hydroxy-Adipoyl Coa (3HADICOAx), EC 1.3.3.6, 4.2.1.17
   H2O + O2 + Adipoyl Coenzyme A -> H2O2 + 3-Hydroxy-Adipoyl Coenzyme A  (peroxisome)
   Genes: (EHHADH and ACOX1) or (ECH1 and ACOX1)
   Evidence: PMID 2739576

351. Thioesterification of Suberyl Coenzyme A for Release into Cytosol (SBCOAACOTx)
   H2O + Suberyl Coenzyme A -> CoA + H+ + Suberic Acid  (peroxisome)
   Genes: ACOT8
   Evidence: PMID 15007068, 18538142

352. Production of Suberyl Carnitine (SUBERCROT)
   L-carnitine + Suberyl Coenzyme A <-> CoA + Suberyl Carnitine  (peroxisome)
   Genes: CROT
   Evidence: PMID 15060085, 20560540

353. Formation of 3-Hydoxy-Suberyl Coa (3OHSUBCOAx), EC 1.3.3.6, 4.2.1.17
   H2O + O2 + Suberyl Coenzyme A -> H2O2 + 3-Hydoxy-Suberyl Coenzyme A  (peroxisome)
   Genes: (EHHADH and ACOX1) or (ECH1 and ACOX1)

354. Production of Sebacoyl Carnitine (SEBCOACROT)
   L-carnitine + Sebacoyl Coenzyme A <-> CoA + Sebacoyl Carnitine  (peroxisome)
   Genes: CROT
   Evidence: PMID 15060085, 20560540

355. Thioesterification of Sebacoylcoa for Release into Cytosol (SEBCOAPET)
   H2O + Sebacoyl Coenzyme A -> CoA + H+ + Sebacicacid  (peroxisome)
   Genes: ACOT8
   Evidence: PMID 15007068, 18538142

356. Formation of 3-Hydroxy-Sebacoyl Coa (3OHSEBCOAx), EC 1.3.3.6, 4.2.1.17
   H2O + O2 + Sebacoyl Coenzyme A -> H2O2 + 3-Hydroxy-Sebacoyl Coenzyme A  (peroxisome)
   Genes: (EHHADH and ACOX1) or (ECH1 and ACOX1)
   Evidence: PMID 8295400, 14708889, 1444166

357. Production of Dodecanedioyl Carnitine (FAOXC12DCx)
   L-carnitine + Dodecanedioyl Coenzyme A <-> CoA + Dodecanedioyl Carnitine  (peroxisome)
   Genes: CROT
   Evidence: PMID 15060085, 20560540

358. Transport of 3-Hydroxyisovalerylcoa from Mitochondria into the Cytosol (HIVCACBP)
   3-Hydroxyisovaleryl Coenzyme A [mitochondria] <-> 3-Hydroxyisovaleryl Coenzyme A [cytosol]
   Genes: DBI
   Evidence: PMID 20511713, 11859412, 16908521, 8001684

359. (3-Hydroxyisovalerylcoa->3-Hydroxyisovalerylcarnitine) (FAOXC5OHc)
   L-carnitine + 3-Hydroxyisovaleryl Coenzyme A <-> CoA + 3-Hydroxy-Isovaleryl Carnitine  (cytosol)
   Genes: CPT1A or CPT1C or CPT1B

360. Transport of Isovaleryl Coenzyme A from Mitochondria into Cytosol (IVCOAACBP)
   isovaleryl-CoA [mitochondria] -> isovaleryl-CoA [cytosol]
   Genes: DBI
   Evidence: PMID 20511713, 11859412, 16908521, 8001684

361. Production of Isovalerylcarnitine (C50CPT1)
   L-carnitine + isovaleryl-CoA <-> CoA + Isovaleryl Carnitine  (cytosol)
   Genes: CPT1A or CPT1C or CPT1B
   Evidence: PMID 20807522, 20591710

362. Uptake of Vaccenic Acid (OCT11EFATP)
   ATP [cytosol] + cis-vaccenic acid [extracellular] + CoA [cytosol] -> AMP [cytosol] + PPi [cytosol] + 11-Octadecenoyl Coenzyme A [cytosol]
   Genes: SLC27A5 or SLC27A1 or SLC27A3 or SLC27A4
   Evidence: PMID 16868315, 17901542, 17495600

363. Transport of 11-Octadecenoyl Carnitine into the Mitochondrial Matrix (OCD11COACPT1)
   L-carnitine + 11-Octadecenoyl Coenzyme A <-> CoA + 11-Octadecenoyl Carnitine  (cytosol)
   Genes: CPT1A or CPT1C or CPT1B

364. Transport of 11-Octadecenoyl Carnitine into the Mitochondrial Matrix (OCD11CRNCACT)
   11-Octadecenoyl Carnitine [cytosol] <-> 11-Octadecenoyl Carnitine [mitochondria]
   Genes: SLC25A20

365. Hydrolysis of Fatty Acyl Coenzyme A (14:1) (TTDCEAc)
   H2O + Tetradecenoyl Coenzyme A (N-C14:1) -> (9E)-tetradecenoic acid + CoA + H+  (cytosol)
   Genes: ACOT1

366. Dehydrogenation of Heptadecanoyl Coa (HPDECECOAm), EC 1.3.8.8
   FAD + heptadecanoyl-CoA -> FADH2 + Trans-Delta-2-Heptadecanoyl Coenzyme A  (mitochondria)
   Genes: ACADL

367. Hydrolysis of Heptadecenoyl Coa (HPDECEm), EC 3.1.2.2
   H2O + Trans-Delta-2-Heptadecanoyl Coenzyme A -> CoA + H+ + Trans-Delta-2-Heptadecanoic Acid  (mitochondria)
   Genes: ACOT7 or ACOT8 or ACOT13 or ACOT2
   Evidence: PMID 11755680

368. Hydrolysis of Trans, Cis, Cis-2, 11, 14-Eicosatrienoyl Coenzyme A to Trans, Cis, Cis-2, 11, 14-Eicosatrienoic Acid (EIC21114TRc), EC 3.1.2.2
   H2O + trans,cis,cis-2,11,14-eicosatrienoyl-CoA -> CoA + H+ + Trans,Cis,Cis-2,11,14-Eicosatrienoic Acid  (cytosol)
   Genes: ACOT7 or ACOT13 or ACOT11 or ACOT1
   Evidence: PMID 11755680

369. Electron Transfer Flavoprotein (ETF)
   FADH2 + Electron Transfer Flavoprotein Oxidized -> FAD + Electron Transfer Flavoprotein Reduced  (mitochondria)
   Genes: ETFB and ETFA
   Evidence: PMID 3170610, 7601336

370. Electron Transfer Flavoprotein-Ubiquinone Oxidoreductase (ETFQO), EC 1.5.5.1
   ubiquinone + Electron Transfer Flavoprotein Reduced -> ubiquinol + Electron Transfer Flavoprotein Oxidized  (mitochondria)
   Genes: ETFDH
   Evidence: PMID 10444348, 12049629